Transport in Mycolicibacterium rhodesiae NBB3
Subsystem of KBase model GCF_000230895.2, a genome-scale metabolic model of Mycolicibacterium rhodesiae NBB3. It holds 57 reactions and 64 genes.
The model file names no subsystems; reactions are grouped by the subsystem or pathway that their identifiers have in BiGG, VMH, KEGG or MetaCyc, so a group may be only a fragment of its pathway.

1. Lead (Pb+2) ABC transporter
   H2O [cytosol] + ATP [cytosol] + Pb [cytosol] → ADP [cytosol] + Phosphate [cytosol] + H+ [cytosol] + Pb [extracellular space]
   Genes: MYCRHN_RS13750 and MYCRHN_RS14110 and MYCRHN_RS18225 and MYCRHN_RS13700 and MYCRHN_RS10020 and MYCRHN_RS13400 and MYCRHN_RS13705 and MYCRHN_RS13775 and MYCRHN_RS12190 and MYCRHN_RS31105

2. arsenobetaine transport in via proton symport
   H+ [extracellular space] + ARSENOBETAINE [extracellular space] ⇌ H+ [cytosol] + ARSENOBETAINE [cytosol]
   Genes: MYCRHN_RS01890

3. oligopeptide-transporting ATPase, EC 3.6.3.23, 3.A.1.5.-
   H2O [cytosol] + ATP [cytosol] + L-alanylglycine [extracellular space] → ADP [cytosol] + Phosphate [cytosol] + H+ [cytosol] + L-alanylglycine [cytosol]
   Genes: MYCRHN_RS18340 or MYCRHN_RS21450 or MYCRHN_RS18330

4. Dipeptide transport via ABC system (ala-thr), EC 3.A.1.5.-
   H2O [cytosol] + ATP [cytosol] + ala-L-Thr-L [extracellular space] → ADP [cytosol] + Phosphate [cytosol] + H+ [cytosol] + ala-L-Thr-L [cytosol]
   Genes: MYCRHN_RS18340 or MYCRHN_RS21450 or MYCRHN_RS18330

5. phosphate ABC transporter permease protein
   PPi [cytosol] + H+ [cytosol] → PPi [extracellular space] + H+ [extracellular space]
   Genes: MYCRHN_RS05150

6. Dipeptide transport via ABC system (ala-glu), EC 3.A.1.5.-
   H2O [cytosol] + ATP [cytosol] + ala-L-glu-L [extracellular space] → ADP [cytosol] + Phosphate [cytosol] + H+ [cytosol] + ala-L-glu-L [cytosol]
   Genes: MYCRHN_RS18340 or MYCRHN_RS21450 or MYCRHN_RS18330

7. salicin transport via PEP:Pyr PTS
   Phosphoenolpyruvate [cytosol] + Salicin [extracellular space] ⇌ Pyruvate [cytosol] + Salicin-6P [cytosol]
   Genes: MYCRHN_RS07965

8. oligopeptide-transporting ATPase, EC 3.6.3.23, 3.A.1.5.-
   H2O [cytosol] + ATP [cytosol] + Cys-Gly [extracellular space] → ADP [cytosol] + Phosphate [cytosol] + H+ [cytosol] + Cys-Gly [cytosol]
   Genes: MYCRHN_RS18340 or MYCRHN_RS21450 or MYCRHN_RS18330

9. Ammonia transport via diffusion
   NH3 [extracellular space] ⇌ NH3 [cytosol]
   Genes: MYCRHN_RS28620 and MYCRHN_RS06715 and MYCRHN_RS10215

10. nickel transport via ABC system, EC 3.6.3.24, 7.2.2.i
   H2O [cytosol] + ATP [cytosol] + Ni2+ [extracellular space] → ADP [cytosol] + Phosphate [cytosol] + H+ [cytosol] + Ni2+ [cytosol]
   Genes: MYCRHN_RS27770

11. hexanesulfonate transport via ABC system
   H2O [cytosol] + ATP [cytosol] + hexanesulfonate [extracellular space] → ADP [cytosol] + Phosphate [cytosol] + H+ [cytosol] + hexanesulfonate [cytosol]
   Genes: MYCRHN_RS14340 and MYCRHN_RS24670 and MYCRHN_RS14315 and MYCRHN_RS24680 and MYCRHN_RS24675 and MYCRHN_RS14320 and MYCRHN_RS14345

12. oligopeptide-transporting ATPase, EC 3.6.3.23, 3.A.1.5.-
   H2O [cytosol] + ATP [cytosol] + Gly-Met [extracellular space] → ADP [cytosol] + Phosphate [cytosol] + H+ [cytosol] + Gly-Met [cytosol]
   Genes: MYCRHN_RS18340 or MYCRHN_RS21450 or MYCRHN_RS18330

13. Proline-specific permease
   H+ [extracellular space] + GABA [extracellular space] ⇌ H+ [cytosol] + GABA [cytosol]
   Genes: MYCRHN_RS02485

14. cytochrome oxidase bo3 (ubiquinol-8: 2.5 protons)
   0.5 O2 [cytosol] + 2.5 H+ [cytosol] + Ubiquinol-8 [cytosol] → H2O [cytosol] + 2.5 H+ [extracellular space] + Ubiquinone-8 [cytosol]
   Genes: (MYCRHN_RS22305 and MYCRHN_RS22310) or (MYCRHN_RS00875 and MYCRHN_RS02445) or (MYCRHN_RS21975 and MYCRHN_RS21970) or (MYCRHN_RS22300 and MYCRHN_RS22295)

15. oligopeptide-transporting ATPase, EC 3.6.3.23, 3.A.1.5.-
   H2O [cytosol] + ATP [cytosol] + ala-L-asp-L [extracellular space] → ADP [cytosol] + Phosphate [cytosol] + H+ [cytosol] + ala-L-asp-L [cytosol]
   Genes: MYCRHN_RS18340 or MYCRHN_RS21450 or MYCRHN_RS18330

16. Gly-Phe ABC transporters, EC 3.A.1.5.-
   H2O [cytosol] + ATP [cytosol] + Gly-Phe [extracellular space] → ADP [cytosol] + Phosphate [cytosol] + H+ [cytosol] + Gly-Phe [cytosol]
   Genes: MYCRHN_RS18340 or MYCRHN_RS21450 or MYCRHN_RS18330

17. Gly-Cys ABC transporters, EC 3.A.1.5.-
   H2O [cytosol] + ATP [cytosol] + Gly-Cys [extracellular space] → ADP [cytosol] + Phosphate [cytosol] + H+ [cytosol] + Gly-Cys [cytosol]
   Genes: MYCRHN_RS18340 or MYCRHN_RS21450 or MYCRHN_RS18330

18. oligopeptide-transporting ATPase, EC 3.6.3.23, 3.A.1.5.-
   H2O [cytosol] + ATP [cytosol] + Gly-Gln [extracellular space] → ADP [cytosol] + Phosphate [cytosol] + H+ [cytosol] + Gly-Gln [cytosol]
   Genes: MYCRHN_RS18340 or MYCRHN_RS21450 or MYCRHN_RS18330

19. allantoin transport in via proton symport
   H+ [extracellular space] + Allantoin [extracellular space] ⇌ H+ [cytosol] + Allantoin [cytosol]
   Genes: MYCRHN_RS20995 and MYCRHN_RS24525

20. iron (III) dicitrate transport via ABC system
   H2O [cytosol] + ATP [cytosol] + 2 Citrate [extracellular space] + fe3 [extracellular space] → ADP [cytosol] + Phosphate [cytosol] + H+ [cytosol] + 2 Citrate [cytosol] + fe3 [cytosol]
   Genes: MYCRHN_RS29175

21. cytosine transport in via proton symport
   H+ [extracellular space] + Cytosine [extracellular space] ⇌ H+ [cytosol] + Cytosine [cytosol]
   Genes: MYCRHN_RS20995 and MYCRHN_RS24525

22. Thiamine transporter
   H+ [extracellular space] + Thiamin [extracellular space] ⇌ H+ [cytosol] + Thiamin [cytosol]
   Genes: MYCRHN_RS20995 and MYCRHN_RS24525

23. Arsenate transporter
   Arsenate [cytosol] → Arsenate [extracellular space]
   Genes: MYCRHN_RS10890

24. Inorganic phosphate transporter, EC 2.A.20.-.-
   Phosphate [cytosol] + H+ [cytosol] → Phosphate [extracellular space] + H+ [extracellular space]
   Genes: MYCRHN_RS05150

25. ZN2t4
   Zn2+ [cytosol] + H+ [extracellular space] + K+ [extracellular space] ⇌ Zn2+ [extracellular space] + H+ [cytosol] + K+ [cytosol]
   Genes: MYCRHN_RS06450 and MYCRHN_RS24655

26. Gly-Try ABC transporters, EC 3.A.1.5.-
   H2O [cytosol] + ATP [cytosol] + Gly-Tyr [extracellular space] → ADP [cytosol] + Phosphate [cytosol] + H+ [cytosol] + Gly-Tyr [cytosol]
   Genes: MYCRHN_RS18340 or MYCRHN_RS21450 or MYCRHN_RS18330

27. Proton sodium antiport
   H+ [cytosol] + Na+ [extracellular space] ⇌ H+ [extracellular space] + Na+ [cytosol]
   Genes: (MYCRHN_RS27055 and MYCRHN_RS06475) or (MYCRHN_RS06395 and MYCRHN_RS04105) or (MYCRHN_RS06395 and MYCRHN_RS04105)

28. Glycine betaine transport via proton symport, reversible, EC 2.A.1.6.-
   H+ [extracellular space] + BET [extracellular space] ⇌ H+ [cytosol] + BET [cytosol]
   Genes: MYCRHN_RS01890

29. cobalt transport in/out via permease (no H+)
   Co2+ [cytosol] ⇌ Co2+ [extracellular space]
   Genes: MYCRHN_RS18070 and MYCRHN_RS03915

30. chlorideion transport out via diffusion
   Cl- [cytosol] ⇌ Cl- [extracellular space]
   Genes: MYCRHN_RS17720

31. oligopeptide-transporting ATPase, EC 3.6.3.23, 3.A.1.5.-
   H2O [cytosol] + ATP [cytosol] + Ala-Leu [extracellular space] → ADP [cytosol] + Phosphate [cytosol] + H+ [cytosol] + Ala-Leu [cytosol]
   Genes: MYCRHN_RS18340 or MYCRHN_RS21450 or MYCRHN_RS18330

32. cadminum transport out via antiport
   H+ [extracellular space] + K+ [extracellular space] + Cd2+ [cytosol] ⇌ H+ [cytosol] + K+ [cytosol] + Cd2+ [extracellular space]
   Genes: MYCRHN_RS06450 and MYCRHN_RS24655

33. cysteate transport via ABC system
   H2O [cytosol] + ATP [cytosol] + L-Cysteate [extracellular space] → ADP [cytosol] + Phosphate [cytosol] + H+ [cytosol] + L-Cysteate [cytosol]
   Genes: MYCRHN_RS14340 and MYCRHN_RS24670 and MYCRHN_RS14315 and MYCRHN_RS24680 and MYCRHN_RS14320 and MYCRHN_RS24675 and MYCRHN_RS14345

34. oligopeptide-transporting ATPase, EC 3.6.3.23
   H2O [cytosol] + ATP [cytosol] + gly-asp-L [extracellular space] → ADP [cytosol] + Phosphate [cytosol] + H+ [cytosol] + gly-asp-L [cytosol]
   Genes: MYCRHN_RS18340 or MYCRHN_RS21450 or MYCRHN_RS18330

35. Fe(III)dicitrate-ABC transport, EC 3.6.3.34, 7.2.2.r
   H2O [cytosol] + ATP [cytosol] + Fe(III)dicitrate [extracellular space] → ADP [cytosol] + Phosphate [cytosol] + H+ [cytosol] + Fe(III)dicitrate [cytosol]
   Genes: MYCRHN_RS29175

36. nitrate transport in via proton symport
   H+ [extracellular space] + Nitrate [extracellular space] ⇌ H+ [cytosol] + Nitrate [cytosol]
   Genes: MYCRHN_RS07115 and MYCRHN_RS25345

37. MOPS transport via ABC system
   H2O [cytosol] + ATP [cytosol] + MOPS [extracellular space] → ADP [cytosol] + Phosphate [cytosol] + H+ [cytosol] + MOPS [cytosol]
   Genes: MYCRHN_RS14340 and MYCRHN_RS24670 and MYCRHN_RS14315 and MYCRHN_RS24680 and MYCRHN_RS14320 and MYCRHN_RS24675 and MYCRHN_RS14345

38. Hypoxanthine ion-coupled transport
   H+ [extracellular space] + HYXN [extracellular space] ⇌ H+ [cytosol] + HYXN [cytosol]
   Genes: MYCRHN_RS07090

39. Dipeptide transport via ABC system (gly-pro-L), EC 3.A.1.5.-
   H2O [cytosol] + ATP [cytosol] + gly-pro-L [extracellular space] → ADP [cytosol] + Phosphate [cytosol] + H+ [cytosol] + gly-pro-L [cytosol]
   Genes: MYCRHN_RS18340 or MYCRHN_RS21450 or MYCRHN_RS18330

40. sulfate transport in via proton symport, EC 2.A.53.-.-
   Sulfate [extracellular space] + H+ [extracellular space] ⇌ Sulfate [cytosol] + H+ [cytosol]
   Genes: MYCRHN_RS09260

41. cytochrome-c oxidase (H+/e- = 2), EC 1.9.3.1
   0.5 O2 [cytosol] + 6 H+ [cytosol] + 2 Cytochrome c2+ [cytosol] ⇌ H2O [cytosol] + 4 H+ [extracellular space] + 2 Cytochrome c3+ [cytosol]
   Genes: MYCRHN_RS21985 and MYCRHN_RS25335 and MYCRHN_RS15850 and MYCRHN_RS00930 and MYCRHN_RS21950 and MYCRHN_RS29170 and MYCRHN_RS19055 and MYCRHN_RS05555

42. Gly-Leu ABC transporters, EC 3.A.1.5.-
   H2O [cytosol] + ATP [cytosol] + Gly-Leu [extracellular space] → ADP [cytosol] + Phosphate [cytosol] + H+ [cytosol] + Gly-Leu [cytosol]
   Genes: MYCRHN_RS18340 or MYCRHN_RS21450 or MYCRHN_RS18330

43. O2 transport via diffusion
   O2 [extracellular space] ⇌ O2 [cytosol]

44. Dipeptide transport via ABC system (gly-glu)
   H2O [cytosol] + ATP [cytosol] + gly-glu-L [extracellular space] → ADP [cytosol] + Phosphate [cytosol] + H+ [cytosol] + gly-glu-L [cytosol]
   Genes: MYCRHN_RS18340 or MYCRHN_RS21450 or MYCRHN_RS18330

45. oligopeptide-transporting ATPase, EC 3.6.3.23, 3.A.1.5.-
   H2O [cytosol] + ATP [cytosol] + Ala-Gln [extracellular space] → ADP [cytosol] + Phosphate [cytosol] + H+ [cytosol] + Ala-Gln [cytosol]
   Genes: MYCRHN_RS18340 or MYCRHN_RS21450 or MYCRHN_RS18330

46. Uracil permease, EC 2.A.40.-.-
   H+ [extracellular space] + Uracil [extracellular space] ⇌ H+ [cytosol] + Uracil [cytosol]
   Genes: (MYCRHN_RS20995 and MYCRHN_RS24525) or MYCRHN_RS06160

47. Dipeptide transport via ABC system (met-ala), EC 3.A.1.5.-
   H2O [cytosol] + ATP [cytosol] + met-L-ala-L [extracellular space] → ADP [cytosol] + Phosphate [cytosol] + H+ [cytosol] + met-L-ala-L [cytosol]
   Genes: MYCRHN_RS18340 or MYCRHN_RS21450 or MYCRHN_RS18330

48. Dipeptide transport via ABC system (gly-asn), EC 3.A.1.5.-
   H2O [cytosol] + ATP [cytosol] + gly-asn-L [extracellular space] → ADP [cytosol] + Phosphate [cytosol] + H+ [cytosol] + gly-asn-L [cytosol]
   Genes: MYCRHN_RS18340 or MYCRHN_RS21450 or MYCRHN_RS18330

49. oligopeptide-transporting ATPase, EC 3.6.3.23, 3.A.1.5.-
   H2O [cytosol] + ATP [cytosol] + Ala-His [extracellular space] → ADP [cytosol] + Phosphate [cytosol] + H+ [cytosol] + Ala-His [cytosol]
   Genes: MYCRHN_RS18340 or MYCRHN_RS21450 or MYCRHN_RS18330

50. CO2 transporter via diffusion
   CO2 [extracellular space] ⇌ CO2 [cytosol]

51. transport of 4-hydroxybenzyl alcohol [extraorganism-cytosol](passive)
   4-Hydroxy-benzylalcohol [cytosol] → 4-Hydroxy-benzylalcohol [extracellular space]

52. Copper transport via ABC system
   H2O [cytosol] + ATP [cytosol] + Cu2+ [extracellular space] → ADP [cytosol] + Phosphate [cytosol] + Cu2+ [cytosol] + H+ [cytosol]
   Genes: MYCRHN_RS13750 and MYCRHN_RS14110 and MYCRHN_RS18225 and MYCRHN_RS13700 and MYCRHN_RS13705 and MYCRHN_RS13400 and MYCRHN_RS10020 and MYCRHN_RS13775 and MYCRHN_RS12190 and MYCRHN_RS31105

53. Copper-transporting ATPase, EC 3.6.3.-, 3.6.3.4, 3.A.3.-.-
   H2O [cytosol] + ATP [cytosol] + Cu2+ [cytosol] → ADP [cytosol] + Phosphate [cytosol] + Cu2+ [extracellular space] + H+ [cytosol]
   Genes: MYCRHN_RS13700 and MYCRHN_RS14110 and MYCRHN_RS13750 and MYCRHN_RS18225 and MYCRHN_RS13705 and MYCRHN_RS13400 and MYCRHN_RS10020 and MYCRHN_RS13775 and MYCRHN_RS12190 and MYCRHN_RS31105

54. Mg2+-importing ATPase, EC 3.6.3.2, 7.2.2.m
   H2O [cytosol] + ATP [cytosol] + Mg [extracellular space] → ADP [cytosol] + Phosphate [cytosol] + H+ [cytosol] + Mg [cytosol]

55. magnesium transport in/out via permease (no H+), EC 1.A.35.-.-
   Mg [cytosol] ⇌ Mg [extracellular space]
   Genes: MYCRHN_RS18070 and MYCRHN_RS03915

56. EX_pro_L_e
   L-Proline [cytosol] ⇌ L-Proline [extracellular space]
   Genes: MYCRHN_RS18940 and MYCRHN_RS08145

57. L-proline transport in via proton symport
   H+ [extracellular space] + L-Proline [extracellular space] ⇌ H+ [cytosol] + L-Proline [cytosol]
   Genes: MYCRHN_RS18940 and MYCRHN_RS08145

Genes: MYCRHN_RS13750, MYCRHN_RS14110, MYCRHN_RS18225, MYCRHN_RS13700, MYCRHN_RS10020, MYCRHN_RS13400, MYCRHN_RS13705, MYCRHN_RS13775, MYCRHN_RS12190, MYCRHN_RS31105, MYCRHN_RS01890, MYCRHN_RS18340, MYCRHN_RS21450, MYCRHN_RS18330, MYCRHN_RS05150, MYCRHN_RS07965, MYCRHN_RS28620, MYCRHN_RS06715, MYCRHN_RS10215, MYCRHN_RS27770, MYCRHN_RS14340, MYCRHN_RS24670, MYCRHN_RS14315, MYCRHN_RS24680, MYCRHN_RS24675, MYCRHN_RS14320, MYCRHN_RS14345, MYCRHN_RS02485, MYCRHN_RS22305, MYCRHN_RS22310, MYCRHN_RS00875, MYCRHN_RS02445, MYCRHN_RS21975, MYCRHN_RS21970, MYCRHN_RS22300, MYCRHN_RS22295, MYCRHN_RS20995, MYCRHN_RS24525, MYCRHN_RS29175, MYCRHN_RS10890, MYCRHN_RS06450, MYCRHN_RS24655, MYCRHN_RS18940, MYCRHN_RS08145, MYCRHN_RS27055, MYCRHN_RS06475, MYCRHN_RS06395, MYCRHN_RS04105, MYCRHN_RS18070, MYCRHN_RS03915, MYCRHN_RS17720, MYCRHN_RS07115, MYCRHN_RS25345, MYCRHN_RS07090, MYCRHN_RS09260, MYCRHN_RS21985, MYCRHN_RS25335, MYCRHN_RS15850, MYCRHN_RS00930, MYCRHN_RS21950, MYCRHN_RS29170, MYCRHN_RS19055, MYCRHN_RS05555, MYCRHN_RS06160